1848903.5 (emmamglass/ProbioticsAndWomensHealth): Nitrogen metabolism
Organism: Capnocytophaga canis
6 reactions and 10 genes.
The model file names no subsystems; reactions are grouped by the subsystem or pathway that their identifiers have in BiGG, VMH, KEGG or MetaCyc, so a group may be only a fragment of its pathway.
The model names genes by KEGG entries, such as caph:CGC49_09950. These are probably homologs, not this organism's own genes.

- Carbamate + ATP <=> ADP + Carbamoylphosphate in the cytosol. ATP:carbamate phosphotransferase (EC 2.7.2.2), encoded by caph:CGC49_09950 or caph:CGC49_10020 or haxi:HAALTHF_04080n.
- 2 H2O + NH3 + 6 Cytochrome c3+ <=> Nitrite + 7 H+ + 6 Cytochrome c2+ in the cytosol. ammonia:ferricytochrome-c oxidoreductase (EC 1.7.2.2), encoded by caph:CGC49_05605 or dak:DaAHT2_0048 or caph:CGC49_05610.
- H+ + Nitrite + Cytochrome c2+ <=> NO + H2O + Cytochrome c3+ in the cytosol. Nitrite Reductase (No-Forming) (EC 1.7.2.1), encoded by tah:SU86_007205 or beba:BWI17_21665.
- Oxidized azurin + H2O + NO <=> Reduced azurin + H+ + Nitrite in the cytosol. Nitric-Oxide:Oxidized Azurin Oxidoreductase (EC 1.7.2.1), encoded by tah:SU86_007205 or beba:BWI17_21665.
- NH3 + Nitrite => 2 H2O + H+ + N2 in the cytosol. rxn40264_c, no gene assigned.
- N2 + 8 Reducedferredoxin + 16 H2O + 16 ATP <=> 8 Oxidizedferredoxin + H2 + 16 ADP + 16 Phosphate + 2 NH3 + 6 H+ in the cytosol. reduced ferredoxin:dinitrogen oxidoreductase (ATP-hydrolysing) (EC 1.18.6.1), encoded by csq:CSCA_0915 or mvn:Mevan_1152.